A KEGG organism pathway
Organism: Clostridioides difficile R20291 (Prokaryotes > Bacteria > Clostridia > Clostridioides)
Derived from the reference map by orthology, which does not show that the pathway is active here.

Reaction sequence 1:
1. D-Fructose 6-phosphate + D-Glyceraldehyde 3-phosphate <=> D-Erythrose 4-phosphate + D-Xylulose 5-phosphate (R01067, EC 2.2.1.1). Catalysed by transketolase: tkt' (CDR20291_2210), tkt (CDR20291_2211), tkt' (CDR20291_3295), tkt (CDR20291_3296).
2. D-Erythrose 4-phosphate + D-Fructose 6-phosphate <=> Sedoheptulose 7-phosphate + D-Glyceraldehyde 3-phosphate. Sedoheptulose 7-phosphate + D-Glyceraldehyde 3-phosphate <=> D-Erythrose 4-phosphate + D-Fructose 6-phosphate (R08575, EC 2.2.1.2). Catalysed by transaldolase: tal1 (CDR20291_2218).
3. Sedoheptulose 7-phosphate + D-Glyceraldehyde 3-phosphate <=> D-Ribose 5-phosphate + D-Xylulose 5-phosphate (R01641, EC 2.2.1.1). Catalysed by transketolase: tkt', tkt.
4. D-Xylulose 5-phosphate <=> D-Ribulose 5-phosphate. D-Ribulose 5-phosphate <=> D-Xylulose 5-phosphate (R01529, EC 5.1.3.1). Catalysed by ribulose-phosphate 3-epimerase: rpe (CDR20291_2208), CDR20291_2461.
5. D-Ribulose 5-phosphate <=> D-Ribose 5-phosphate. D-Ribose 5-phosphate <=> D-Ribulose 5-phosphate (R01056, EC 5.3.1.6). Catalysed by ribose 5-phosphate isomerase B: rpiB1 (CDR20291_2209), rpiB2 (CDR20291_3316).

Reaction sequence 2 (genes listed for only part of it):
1. beta-D-Glucose 6-phosphate => D-Glucono-1,5-lactone 6-phosphate. Reaction R02736 or R10907. No gene is listed for this step.
2. D-Glucono-1,5-lactone 6-phosphate => 6-Phospho-D-gluconate. Reaction R02035. No gene is listed for this step.
3. 6-Phospho-D-gluconate => D-Ribulose 5-phosphate. Reaction R01528 or R10221. No gene is listed for this step.
4. D-Ribulose 5-phosphate <=> D-Xylulose 5-phosphate. Reaction R01529 (rpe, CDR20291_2461), as in step 4 of reaction sequence 1.
5. From the product of step 3: D-Ribulose 5-phosphate <=> D-Ribose 5-phosphate. Reaction R01056 (rpiB1, rpiB2), as in step 5 of reaction sequence 1.
6. D-Ribose 5-phosphate + D-Xylulose 5-phosphate <=> Sedoheptulose 7-phosphate + D-Glyceraldehyde 3-phosphate. Reaction R01641 (tkt', tkt), as in step 3 of reaction sequence 1.
7. Sedoheptulose 7-phosphate + D-Glyceraldehyde 3-phosphate <=> D-Erythrose 4-phosphate + D-Fructose 6-phosphate. Reaction R08575 (tal1), as in step 2 of reaction sequence 1.
8. D-Erythrose 4-phosphate + D-Xylulose 5-phosphate <=> D-Fructose 6-phosphate + D-Glyceraldehyde 3-phosphate. Reaction R01067 (tkt', tkt), as in step 1 of reaction sequence 1.
9. D-Fructose 6-phosphate <=> alpha-D-Glucose 6-phosphate. alpha-D-Glucose 6-phosphate <=> D-Fructose 6-phosphate (R13199, EC 5.3.1.9). Catalysed by glucose-6-phosphate isomerase: pgi (CDR20291_3146).
10. alpha-D-Glucose 6-phosphate <=> beta-D-Glucose 6-phosphate (R02739, EC 5.3.1.9). Catalysed by glucose-6-phosphate isomerase: pgi.

Reaction sequence 3 (genes listed for only part of it):
1. D-Ribulose 5-phosphate + Formaldehyde <=> D-arabino-Hex-3-ulose 6-phosphate. Reaction R05338. No gene is listed for this step.
2. D-arabino-Hex-3-ulose 6-phosphate <=> D-Fructose 6-phosphate. Reaction R05339. No gene is listed for this step.
3. D-Fructose 6-phosphate => D-Fructose 1,6-bisphosphate. ATP + D-Fructose 6-phosphate <=> ADP + D-Fructose 1,6-bisphosphate (R00756, EC 2.7.1.11). Catalysed by 6-phosphofructokinase 1: pfkA (CDR20291_3217); ATP-dependent phosphofructokinase / diphosphate-dependent phosphofructokinase: CDR20291_2948.
4. D-Fructose 1,6-bisphosphate <=> D-Glyceraldehyde 3-phosphate. D-Fructose 1,6-bisphosphate <=> Glycerone phosphate + D-Glyceraldehyde 3-phosphate (R01068, EC 4.1.2.13). Catalysed by fructose-bisphosphate aldolase, class II: fba (CDR20291_0374), CDR20291_2979.

Further reactions:
* 2-Dehydro-3-deoxy-6-phospho-D-gluconate <=> D-Glyceraldehyde 3-phosphate + Pyruvate (R05605, EC 4.1.2.14). Catalysed by 2-dehydro-3-deoxyphosphogluconate aldolase / (4S)-4-hydroxy-2-oxoglutarate aldolase: kdgA (CDR20291_3487).
* D-Ribose 5-phosphate <=> 5-Phospho-alpha-D-ribose 1-diphosphate. ATP + D-Ribose 5-phosphate <=> AMP + 5-Phospho-alpha-D-ribose 1-diphosphate (R01049, EC 2.7.6.1). Catalysed by ribose-phosphate pyrophosphokinase: prs (CDR20291_3351).
* 2-Dehydro-3-deoxy-D-gluconate => 2-Dehydro-3-deoxy-6-phospho-D-gluconate. ATP + 2-Dehydro-3-deoxy-D-gluconate <=> ADP + 2-Dehydro-3-deoxy-6-phospho-D-gluconate (R01541, EC 2.7.1.45). Catalysed by 2-dehydro-3-deoxygluconokinase: CDR20291_3499.
* D-Glyceraldehyde 3-phosphate => 3-Phospho-D-glycerate. D-Glyceraldehyde 3-phosphate + NADP+ + H2O <=> 3-Phospho-D-glycerate + NADPH + H+ (R01058, EC 1.2.1.9). Catalysed by glyceraldehyde-3-phosphate dehydrogenase (NADP+): gapN (CDR20291_0507).
* D-Fructose 6-phosphate <=> D-Fructose 1,6-bisphosphate. Diphosphate + D-Fructose 6-phosphate <=> Orthophosphate + D-Fructose 1,6-bisphosphate (R00764, EC 2.7.1.90). Catalysed by ATP-dependent phosphofructokinase / diphosphate-dependent phosphofructokinase: CDR20291_2948.
* D-Fructose 1,6-bisphosphate => D-Fructose 6-phosphate. D-Fructose 1,6-bisphosphate + H2O <=> D-Fructose 6-phosphate + Orthophosphate (R00762, EC 3.1.3.11). Catalysed by fructose-1,6-bisphosphatase III: fbp (CDR20291_1029).
* alpha-D-Glucose 6-phosphate <=> beta-D-Fructose 6-phosphate (R02740, EC 5.3.1.9). Catalysed by glucose-6-phosphate isomerase: pgi.
* D-Ribose <=> D-Ribose 5-phosphate. ATP + D-Ribose <=> ADP + D-Ribose 5-phosphate (R01051, EC 2.7.1.15). Catalysed by ribokinase: rbsK (CDR20291_0302).
* alpha-D-Ribose 1-phosphate <=> D-Ribose 5-phosphate (R01057, EC 5.4.2.2, 5.4.2.7). Catalysed by phosphoglucomutase: pgm1 (CDR20291_1474), pgm2 (CDR20291_2668); phosphopentomutase: deoB (CDR20291_1061).
* 2-Deoxy-D-ribose 1-phosphate <=> 2-Deoxy-D-ribose 5-phosphate (R02749, EC 5.4.2.7). Catalysed by phosphopentomutase: deoB.
* 2-Deoxy-D-ribose 5-phosphate <=> D-Glyceraldehyde 3-phosphate. 2-Deoxy-D-ribose 5-phosphate <=> D-Glyceraldehyde 3-phosphate + Acetaldehyde (R01066, EC 4.1.2.4). Catalysed by deoxyribose-phosphate aldolase: deoC (CDR20291_1350).
* Deoxyribose <=> 2-Deoxy-D-ribose 5-phosphate. 2-Deoxy-D-ribose 5-phosphate + ADP <=> Deoxyribose + ATP (R02750, EC 2.7.1.15). Catalysed by ribokinase: rbsK.
* 2-Amino-2-deoxy-D-gluconate => D-Glucosaminate-6-phosphate. 2-Amino-2-deoxy-D-gluconate + Protein N(pi)-phospho-L-histidine <=> D-Glucosaminate-6-phosphate + Protein histidine (R10407, EC 2.7.1.203). Catalysed by D-glucosaminate PTS system EIIA component: CDR20291_0289; D-glucosaminate PTS system EIIB component: CDR20291_0290, CDR20291_0435; D-glucosaminate PTS system EIIC component: CDR20291_0291; D-glucosaminate PTS system EIID component: CDR20291_0292.

Name of this pathway: Pentose phosphate pathway - Clostridioides difficile R20291
KEGG pathway cdl00030
Class: Metabolism > Carbohydrate metabolism

Modules complete in this genome:
* PRPP biosynthesis, ribose-5P => PRPP (M00005)
* Pentose phosphate pathway, non-oxidative phase, fructose-6P => ribose-5P (M00007)
